A KEGG organism pathway
Organism: Muriicola soli (Prokaryotes > Bacteria > Bacteroidota > Muriicola)
The steps and any description are KEGG's general ones. This genome's genes are matched to them by orthology.

Reactions
- 2-Hydroxy-6-ketononatrienedioate => 2-Hydroxy-2,4-pentadienoate. 2-Hydroxy-6-ketononatrienedioate + H2O <=> 2-Hydroxy-2,4-pentadienoate + Fumarate (R06789, EC 3.7.1.14). Catalysed by 2-hydroxy-6-oxonona-2,4-dienedioate hydrolase: EQY75_01980.
- Succinate + 2-Hydroxy-2,4-pentadienoate => 2-Hydroxy-6-oxonona-2,4-diene-1,9-dioate. 2-Hydroxy-2,4-pentadienoate + Succinate <=> 2-Hydroxy-6-oxonona-2,4-diene-1,9-dioate + H2O (R02603, EC 3.7.1.14). Catalysed by 2-hydroxy-6-oxonona-2,4-dienedioate hydrolase: EQY75_01980.
- 3,4-Dihydroxybenzoate => 3-Carboxy-cis,cis-muconate. 3,4-Dihydroxybenzoate + Oxygen <=> 3-Carboxy-cis,cis-muconate (R01631, EC 1.13.11.3). Catalysed by protocatechuate 3,4-dioxygenase, beta subunit: EQY75_05470.
- epsilon-Caprolactone => 6-Hydroxyhexanoic acid. epsilon-Caprolactone + H2O <=> 6-Hydroxyhexanoic acid (R03751, EC 3.1.1.17). Catalysed by gluconolactonase: EQY75_12915.

Name of this pathway: Degradation of aromatic compounds - Muriicola soli
KEGG pathway mur01220
Class: Pathway map

Microorganisms are known to be capable of degrading diverse chemical substances including man-made chemicals in the environment that are mostly aromatic compounds. This diagram illustrates combination patterns of reaction modules for biodegradation of aromatic compounds, consisting of three main types of ring dihydroxylation modules, followed by meta- or ortho-cleavage modules, together with an optional preprocessing module for converting methyl group to carboxyl group on the aromatic ring.
